Naphthalene degradation in Limosilactobacillus reuteri
Subsystem of Lactobacillus reuteri strain 105p (Tjmoutinho/Lactobacillus), a genome-scale metabolic model of Limosilactobacillus reuteri. It holds 7 reactions and 5 genes.
The model file names no subsystems; reactions are grouped by the subsystem or pathway that their identifiers have in BiGG, VMH, KEGG or MetaCyc, so a group may be only a fragment of its pathway.

reaction | equation | compartment | EC | gene rule | PMID
rxn04723 | H2O + NAD + 3-Methylsalicylaldehyde <=> NADH + 2 H+ + 3-Methylsalicylate | cytosol | 1.2.1.- | 1598_._335_._peg_._633 | -
(2-naphthyl)methanol:NAD+ oxidoreductase | NAD + (2-Naphthyl)methanol <=> NADH + H+ + 2-Naphthaldehyde | cytosol | 1.1.1.1 | 1598_._335_._peg_._2075 or 1598_._335_._peg_._2114 or 1598_._335_._peg_._474 or 1598_._335_._peg_._491 | -
rxn04737 | H2O + NAD + 2-Naphthaldehyde <=> NADH + 2 H+ + 2-Naphthoic acid | cytosol | 1.2.1.- | 1598_._335_._peg_._633 | -
salicylaldehyde:NAD+ oxidoreductase | H2O + NAD + Salicylaldehyde <=> NADH + 2 H+ + SALC | cytosol | 1.2.1.-, 1.2.1.65 | 1598_._335_._peg_._633 | -
1-hydroxymethylnaphthalene:NAD+ oxidoreductase | NAD + 1-Naphthalenemethanol <=> NADH + H+ + 1-Naphthaldehyde | cytosol | 1.1.1.1 | 1598_._335_._peg_._2075 or 1598_._335_._peg_._2114 or 1598_._335_._peg_._474 or 1598_._335_._peg_._491 | -
rxn04727 | H2O + NAD + 1-Naphthaldehyde <=> NADH + 2 H+ + 1-Naphthoic acid | cytosol | 1.2.1.- | 1598_._335_._peg_._633 | -
rxn04744 | H2O + NAD + 4-Hydroxymethylsalicylaldehyde <=> NADH + 2 H+ + 4-Hydroxymethylsalicylate | cytosol | 1.2.1.- | 1598_._335_._peg_._633 | -